One subsystem of blankName (saracardoso/Metabolic_Models), a genome-scale metabolic model of Homo sapiens: 4034 reactions and 586 genes (part 4 of 21).

482. Transport of Linoleyl Carnitine, Diffusion
   linoleic-carnitine [cytosol] → linoleic-carnitine [extracellular] Closed in the default model.

483. Facilitated Diffusion
   L-carnitine [cytosol] + arachidonyl-carnitine [peroxisome] → arachidonyl-carnitine [cytosol] + L-carnitine [peroxisome]
   Evidence: PMID 14598172, 1735445, 18406340, 1988962, 2351134, 2355017, 6361812, 7892212, 8132483

484. Utilized Transport
   L-carnitine [endoplasmic reticulum] + oleate [cytosol] ⇌ L-carnitine [cytosol] + oleate [endoplasmic reticulum]
   Evidence: PMID 17466261

485. Utilized Transport
   L-carnitine [endoplasmic reticulum] + stearidonic acid [cytosol] ⇌ L-carnitine [cytosol] + stearidonic acid [endoplasmic reticulum]
   Evidence: PMID 17466261

486. Utilized Transport
   L-carnitine [endoplasmic reticulum] + linoleate [cytosol] ⇌ L-carnitine [cytosol] + linoleate [endoplasmic reticulum]
   Evidence: PMID 17466261

487. Utilized Transport
   gamma-linolenate [endoplasmic reticulum] + L-carnitine [cytosol] → gamma-linolenate [cytosol] + L-carnitine [endoplasmic reticulum]
   Evidence: PMID 17466261 Closed in the default model.

488. MAR00403
   ATP [cytosol] + gamma-linolenate [cytosol] + H2O [cytosol] → ADP [cytosol] + gamma-linolenate [extracellular] + H+ [cytosol] + Pi [cytosol]
   Genes: ABCA1
   Evidence: PMID 16858612

489. MAR00400
   gamma-linolenate [extracellular] → gamma-linolenate [cytosol]
   Genes: SLC27A6 or FABP3 or SLC27A1 or CD36 or SLC27A3 or FABP2 or FABP1 or FABP7 or FABP5 or SLC27A4 or FABP6 or FABP4 or FABP12 or FABP9
   Evidence: PMID 12883891, 12856180, 11023036, 1554704, 18021224, 4553030, 793184, 8725559, 8781017, 12739169 Closed in the default model.

490. Utilized Transport
   L-carnitine [endoplasmic reticulum] + palmitolate [cytosol] → L-carnitine [cytosol] + palmitolate [endoplasmic reticulum]
   Evidence: PMID 17466261 Closed in the default model.

491. Utilized Transport
   L-carnitine [cytosol] + linolenate [endoplasmic reticulum] → L-carnitine [endoplasmic reticulum] + linolenate [cytosol]
   Evidence: PMID 17466261 Closed in the default model.

492. MAR00351
   ATP [cytosol] + H2O [cytosol] + linolenate [cytosol] → ADP [cytosol] + H+ [cytosol] + linolenate [extracellular] + Pi [cytosol]
   Genes: ABCA1
   Evidence: PMID 16858612 Closed in the default model.

493. MAR00348
   linolenate [extracellular] → linolenate [cytosol]
   Genes: SLC27A6 or FABP3 or SLC27A1 or CD36 or SLC27A3 or FABP2 or FABP1 or FABP7 or FABP5 or SLC27A4 or FABP6 or FABP4 or FABP12 or FABP9
   Evidence: PMID 12883891, 12856180, 11023036, 1554704, 18021224, 4553030, 793184, 8725559, 8781017, 12739169

494. Utilized Transport
   dihomo-gamma-linolenate [endoplasmic reticulum] + L-carnitine [cytosol] → dihomo-gamma-linolenate [cytosol] + L-carnitine [endoplasmic reticulum]
   Evidence: PMID 17466261 Closed in the default model.

495. MAR00407
   ATP [cytosol] + dihomo-gamma-linolenate [cytosol] + H2O [cytosol] → ADP [cytosol] + dihomo-gamma-linolenate [extracellular] + H+ [cytosol] + Pi [cytosol]
   Genes: ABCA1
   Evidence: PMID 16858612 Closed in the default model.

496. MAR00404
   dihomo-gamma-linolenate [extracellular] → dihomo-gamma-linolenate [cytosol]
   Genes: SLC27A6 or FABP3 or SLC27A1 or CD36 or SLC27A3 or FABP2 or FABP1 or FABP7 or FABP5 or SLC27A4 or FABP6 or FABP4 or FABP12 or FABP9
   Evidence: PMID 12856180, 12883891, 11023036, 1554704, 18021224, 4553030, 793184, 8725559, 8781017, 12739169

497. Transport of Hexadecenoate (N-C16:1) via Carnitine Antiport, EC 2.7.8.27
   L-carnitine [extracellular] + palmitolate [cytosol] ⇌ L-carnitine [cytosol] + palmitolate [extracellular]
   Evidence: PMID 22041191

498. MAR00225
   palmitolate [extracellular] → palmitolate [cytosol]
   Genes: SLC27A6 or FABP3 or SLC27A1 or CD36 or SLC27A3 or FABP2 or FABP1 or FABP7 or FABP5 or SLC27A4 or FABP6 or FABP4 or FABP12 or FABP9
   Evidence: PMID 12856180, 12883891, 11023036, 1554704, 18021224, 4553030, 793184, 8725559, 8781017, 12739169 Closed in the default model.

499. MAR00231
   ATP [cytosol] + H2O [cytosol] + palmitolate [cytosol] → ADP [cytosol] + H+ [cytosol] + palmitolate [extracellular] + Pi [cytosol]
   Genes: ABCA1
   Evidence: PMID 16858612 Closed in the default model.

500. Transport of Octadecenoyl Coeznyme A into the Enterocytes
   2 oleate [cytosol] ⇌ 2 oleate [endoplasmic reticulum]
   Genes: FABP1
   Evidence: PMID 9555061, 18511927, 9054409, 9082452, 19019918

501. Palmitate Er Export
   palmitate [endoplasmic reticulum] → palmitate [cytosol] Closed in the default model.

502. MAR00224
   ATP [cytosol] + H2O [cytosol] + palmitate [cytosol] → ADP [cytosol] + H+ [cytosol] + palmitate [extracellular] + Pi [cytosol]
   Genes: ABCA1
   Evidence: PMID 16858612 Closed in the default model.

503. MAR00216
   palmitate [extracellular] → palmitate [cytosol]
   Genes: SLC27A6 or FABP3 or SLC27A1 or CD36 or SLC27A3 or FABP2 or FABP1 or FABP7 or FABP5 or SLC27A4 or FABP6 or FABP4 or FABP12 or FABP9
   Evidence: PMID 12883891, 12856180, 11023036, 1554704, 18021224, 4553030, 793184, 8725559, 8781017, 12739169 Closed in the default model.

504. ATP-Binding Cassette (ABC) Tcdb:3.A.1.203.3
   ATP [cytosol] + H2O [cytosol] + palmitate [cytosol] → ADP [cytosol] + H+ [cytosol] + palmitate [peroxisome] + Pi [cytosol]
   Genes: ABCD1
   Evidence: PMID 18619829 Closed in the default model.

505. MAR09678
   palmitate [peroxisome] → palmitate [cytosol] Closed in the default model.

506. MAR08939, EC 6.2.1.-
   Na+ [extracellular] + palmitate [extracellular] → Na+ [cytosol] + palmitate [cytosol]
   Genes: SLC27A6 or SLC27A1 or SLC27A3 or SLC27A4 Closed in the default model.

507. Transport of Hexadecanoate
   ATP [cytosol] + CoA [cytosol] + palmitate [extracellular] → AMP [cytosol] + palmitoyl-CoA [cytosol] + PPi [cytosol]
   Genes: SLC27A4
   Evidence: PMID 10518211, 20086080, 12856180, 26635907 Closed in the default model.

508. MAR03011
   ATP [cytosol] + H2O [cytosol] + palmitoyl-CoA [cytosol] → ADP [cytosol] + H+ [cytosol] + palmitoyl-CoA [peroxisome] + Pi [cytosol]
   Genes: IDH3G or PDZD4 or ABCD1 or SLC6A8 or PNCK or DUSP9 or SSR4 or SRPK3 or BCAP31 or PLXNB3 or L1CAM
   Evidence: PMID 18619829 Closed in the default model.

509. Fatty Acid Intracellular Transport
   palmitoyl-CoA [cytosol] → palmitoyl-CoA [peroxisome] Closed in the default model.

510. Transport of Palmitoyl Coenzyme A
   2 palmitoyl-CoA [cytosol] ⇌ 2 palmitoyl-CoA [endoplasmic reticulum]
   Genes: FABP1
   Evidence: PMID 9555061, 18511927, 9054409, 9082452, 19019918

511. MAR06124
   arachidonate [extracellular] + HCO3- [cytosol] + S-glutathionyl-2-4-dinitrobenzene [cytosol] → arachidonate [cytosol] + HCO3- [extracellular] + S-glutathionyl-2-4-dinitrobenzene [extracellular]
   Genes: SLCO1B1
   Evidence: PMID 14579113, 11076396 Closed in the default model.

512. MAR06125
   arachidonate [extracellular] + HCO3- [cytosol] + S-glutathionyl-ethacrynic acid [cytosol] → arachidonate [cytosol] + HCO3- [extracellular] + S-glutathionyl-ethacrynic acid [extracellular]
   Genes: SLCO1B1
   Evidence: PMID 14579113, 11076396 Closed in the default model.

513. MAR06218
   arachidonate [extracellular] + GSH [cytosol] + HCO3- [cytosol] → arachidonate [cytosol] + GSH [extracellular] + HCO3- [extracellular]
   Genes: SLCO2A1
   Evidence: PMID 11076394, 11076396, 14579113 Closed in the default model.

514. MAR08943, EC 6.2.1.-
   arachidonate [extracellular] + Na+ [extracellular] → arachidonate [cytosol] + Na+ [cytosol]
   Genes: SLC27A6 or SLC27A1 or SLC27A3 or SLC27A4

515. Arachidonate (N-C18:1) Transport by FATP
   arachidonate [extracellular] + ATP [cytosol] + CoA [cytosol] → AMP [cytosol] + arachidonyl-CoA [cytosol] + PPi [cytosol]
   Genes: SLC27A1 or SLC27A4

516. MAR03014
   arachidonyl-CoA [cytosol] + ATP [cytosol] + H2O [cytosol] → ADP [cytosol] + arachidonyl-CoA [peroxisome] + H+ [cytosol] + Pi [cytosol]
   Genes: IDH3G or PDZD4 or ABCD1 or SLC6A8 or PNCK or DUSP9 or SSR4 or SRPK3 or BCAP31 or PLXNB3 or L1CAM
   Evidence: PMID 18619829 Closed in the default model.

517. Fatty Acid Intracellular Transport, EC 2.3.1.21
   arachidonyl-CoA [cytosol] ⇌ arachidonyl-CoA [peroxisome]

518. MAR06139
   glutathionyl-leukotriene C4 [cytosol] + HCO3- [cytosol] + LTD4 [extracellular] → glutathionyl-leukotriene C4 [extracellular] + HCO3- [extracellular] + LTD4 [cytosol]
   Genes: SLCO1B1
   Evidence: PMID 14579113, 11076396 Closed in the default model.

519. MAR06251
   LTD4 [cytosol] → LTD4 [extracellular]
   Evidence: PMID 12883891, 12856180, 11023036, 1554704, 18021224, 4553030, 793184, 8725559, 8781017, 12739169 Closed in the default model.

520. MAR06140
   HCO3- [cytosol] + LTD4 [extracellular] + S-glutathionyl-2-4-dinitrobenzene [cytosol] → HCO3- [extracellular] + LTD4 [cytosol] + S-glutathionyl-2-4-dinitrobenzene [extracellular]
   Genes: SLCO1B1
   Evidence: PMID 14579113, 11076396 Closed in the default model.

521. MAR08553
   LTD4 [cytosol] ⇌ LTD4 [endoplasmic reticulum]

522. MAR06141
   HCO3- [cytosol] + LTD4 [extracellular] + S-glutathionyl-ethacrynic acid [cytosol] → HCO3- [extracellular] + LTD4 [cytosol] + S-glutathionyl-ethacrynic acid [extracellular]
   Genes: SLCO1B1
   Evidence: PMID 14579113, 11076396 Closed in the default model.

523. MAR06148
   glutathionyl-leukotriene C4 [cytosol] + HCO3- [cytosol] + leukotriene A4 [extracellular] → glutathionyl-leukotriene C4 [extracellular] + HCO3- [extracellular] + leukotriene A4 [cytosol]
   Genes: SLCO1B1
   Evidence: PMID 14579113, 11076396 Closed in the default model.

524. MAR06254
   leukotriene A4 [cytosol] → leukotriene A4 [extracellular]
   Genes: SLC22A10
   Evidence: PMID 12883891, 12856180, 11023036, 1554704, 18021224, 4553030, 793184, 8725559, 8781017, 12739169 Closed in the default model.

525. MAR06149
   HCO3- [cytosol] + leukotriene A4 [extracellular] + S-glutathionyl-2-4-dinitrobenzene [cytosol] → HCO3- [extracellular] + leukotriene A4 [cytosol] + S-glutathionyl-2-4-dinitrobenzene [extracellular]
   Genes: SLCO1B1
   Evidence: PMID 14579113, 11076396 Closed in the default model.

526. MAR01094
   leukotriene A4 [cytosol] → leukotriene A4 [nucleus] Closed in the default model.

527. MAR08914
   leukotriene A4 [cytosol] ⇌ leukotriene A4 [endoplasmic reticulum]

528. MAR06150
   HCO3- [cytosol] + leukotriene A4 [extracellular] + S-glutathionyl-ethacrynic acid [cytosol] → HCO3- [extracellular] + leukotriene A4 [cytosol] + S-glutathionyl-ethacrynic acid [extracellular]
   Genes: SLCO1B1
   Evidence: PMID 14579113, 11076396 Closed in the default model.

529. MAR06221
   GSH [cytosol] + HCO3- [cytosol] + leukotriene A4 [extracellular] → GSH [extracellular] + HCO3- [extracellular] + leukotriene A4 [cytosol]
   Genes: SLCO2A1
   Evidence: PMID 11076394, 11076396, 14579113 Closed in the default model.

530. MAR06169
   glutathionyl-leukotriene C4 [cytosol] + HCO3- [cytosol] + prostaglandin B1 [extracellular] → glutathionyl-leukotriene C4 [extracellular] + HCO3- [extracellular] + prostaglandin B1 [cytosol]
   Genes: SLCO1B1
   Evidence: PMID 14579113, 11076396 Closed in the default model.

531. MAR06261
   prostaglandin B1 [cytosol] → prostaglandin B1 [extracellular]
   Genes: SLC22A10
   Evidence: PMID 12883891, 12856180, 11023036, 1554704, 18021224, 4553030, 793184, 8725559, 8781017, 12739169 Closed in the default model.

532. MAR06170
   HCO3- [cytosol] + prostaglandin B1 [extracellular] + S-glutathionyl-2-4-dinitrobenzene [cytosol] → HCO3- [extracellular] + prostaglandin B1 [cytosol] + S-glutathionyl-2-4-dinitrobenzene [extracellular]
   Genes: SLCO1B1
   Evidence: PMID 14579113, 11076396 Closed in the default model.

533. MAR06171
   HCO3- [cytosol] + prostaglandin B1 [extracellular] + S-glutathionyl-ethacrynic acid [cytosol] → HCO3- [extracellular] + prostaglandin B1 [cytosol] + S-glutathionyl-ethacrynic acid [extracellular]
   Genes: SLCO1B1
   Evidence: PMID 14579113, 11076396 Closed in the default model.

534. MAR06226
   GSH [cytosol] + HCO3- [cytosol] + prostaglandin B1 [extracellular] → GSH [extracellular] + HCO3- [extracellular] + prostaglandin B1 [cytosol]
   Genes: SLCO2A1
   Evidence: PMID 11076394, 11076396, 14579113 Closed in the default model.

535. MAR06175
   glutathionyl-leukotriene C4 [cytosol] + HCO3- [cytosol] + prostaglandin C1 [extracellular] → glutathionyl-leukotriene C4 [extracellular] + HCO3- [extracellular] + prostaglandin C1 [cytosol]
   Genes: SLCO1B1
   Evidence: PMID 14579113, 11076396 Closed in the default model.

536. MAR06263
   prostaglandin C1 [cytosol] → prostaglandin C1 [extracellular]
   Genes: SLC22A10
   Evidence: PMID 12883891, 12856180, 11023036, 1554704, 18021224, 4553030, 793184, 8725559, 8781017, 12739169 Closed in the default model.

537. MAR06176
   HCO3- [cytosol] + prostaglandin C1 [extracellular] + S-glutathionyl-2-4-dinitrobenzene [cytosol] → HCO3- [extracellular] + prostaglandin C1 [cytosol] + S-glutathionyl-2-4-dinitrobenzene [extracellular]
   Genes: SLCO1B1
   Evidence: PMID 14579113, 11076396 Closed in the default model.

538. MAR06177
   HCO3- [cytosol] + prostaglandin C1 [extracellular] + S-glutathionyl-ethacrynic acid [cytosol] → HCO3- [extracellular] + prostaglandin C1 [cytosol] + S-glutathionyl-ethacrynic acid [extracellular]
   Genes: SLCO1B1
   Evidence: PMID 14579113, 11076396 Closed in the default model.

539. MAR06228
   GSH [cytosol] + HCO3- [cytosol] + prostaglandin C1 [extracellular] → GSH [extracellular] + HCO3- [extracellular] + prostaglandin C1 [cytosol]
   Genes: SLCO2A1
   Evidence: PMID 11076394, 11076396, 14579113 Closed in the default model.

540. MAR06178
   glutathionyl-leukotriene C4 [cytosol] + HCO3- [cytosol] + prostaglandin C2 [extracellular] → glutathionyl-leukotriene C4 [extracellular] + HCO3- [extracellular] + prostaglandin C2 [cytosol]
   Genes: SLCO1B1
   Evidence: PMID 14579113, 11076396 Closed in the default model.

541. MAR06264
   prostaglandin C2 [cytosol] → prostaglandin C2 [extracellular]
   Genes: SLC22A10
   Evidence: PMID 12883891, 12856180, 11023036, 1554704, 18021224, 4553030, 793184, 8725559, 8781017, 12739169 Closed in the default model.

542. MAR06179
   HCO3- [cytosol] + prostaglandin C2 [extracellular] + S-glutathionyl-2-4-dinitrobenzene [cytosol] → HCO3- [extracellular] + prostaglandin C2 [cytosol] + S-glutathionyl-2-4-dinitrobenzene [extracellular]
   Genes: SLCO1B1
   Evidence: PMID 14579113, 11076396 Closed in the default model.

543. MAR06180
   HCO3- [cytosol] + prostaglandin C2 [extracellular] + S-glutathionyl-ethacrynic acid [cytosol] → HCO3- [extracellular] + prostaglandin C2 [cytosol] + S-glutathionyl-ethacrynic acid [extracellular]
   Genes: SLCO1B1
   Evidence: PMID 14579113, 11076396 Closed in the default model.

544. MAR06229
   GSH [cytosol] + HCO3- [cytosol] + prostaglandin C2 [extracellular] → GSH [extracellular] + HCO3- [extracellular] + prostaglandin C2 [cytosol]
   Genes: SLCO2A1
   Evidence: PMID 11076394, 11076396, 14579113 Closed in the default model.

545. MAR06181
   glutathionyl-leukotriene C4 [cytosol] + HCO3- [cytosol] + prostaglandin D1 [extracellular] → glutathionyl-leukotriene C4 [extracellular] + HCO3- [extracellular] + prostaglandin D1 [cytosol]
   Genes: SLCO1B1
   Evidence: PMID 14579113, 11076396 Closed in the default model.

546. MAR06265
   prostaglandin D1 [cytosol] → prostaglandin D1 [extracellular]
   Genes: SLC22A10
   Evidence: PMID 12883891, 12856180, 11023036, 1554704, 18021224, 4553030, 793184, 8725559, 8781017, 12739169 Closed in the default model.

547. MAR06182
   HCO3- [cytosol] + prostaglandin D1 [extracellular] + S-glutathionyl-2-4-dinitrobenzene [cytosol] → HCO3- [extracellular] + prostaglandin D1 [cytosol] + S-glutathionyl-2-4-dinitrobenzene [extracellular]
   Genes: SLCO1B1
   Evidence: PMID 14579113, 11076396 Closed in the default model.

548. MAR06183
   HCO3- [cytosol] + prostaglandin D1 [extracellular] + S-glutathionyl-ethacrynic acid [cytosol] → HCO3- [extracellular] + prostaglandin D1 [cytosol] + S-glutathionyl-ethacrynic acid [extracellular]
   Genes: SLCO1B1
   Evidence: PMID 14579113, 11076396 Closed in the default model.

549. MAR06230
   GSH [cytosol] + HCO3- [cytosol] + prostaglandin D1 [extracellular] → GSH [extracellular] + HCO3- [extracellular] + prostaglandin D1 [cytosol]
   Genes: SLCO2A1
   Evidence: PMID 11076394, 11076396, 14579113 Closed in the default model.

550. MAR06187
   glutathionyl-leukotriene C4 [cytosol] + HCO3- [cytosol] + prostaglandin D3 [extracellular] → glutathionyl-leukotriene C4 [extracellular] + HCO3- [extracellular] + prostaglandin D3 [cytosol]
   Genes: SLCO1B1
   Evidence: PMID 14579113, 11076396 Closed in the default model.

551. MAR06267
   prostaglandin D3 [cytosol] → prostaglandin D3 [extracellular]
   Genes: SLC22A10
   Evidence: PMID 12883891, 12856180, 11023036, 1554704, 18021224, 4553030, 793184, 8725559, 8781017, 12739169 Closed in the default model.

552. MAR06188
   HCO3- [cytosol] + prostaglandin D3 [extracellular] + S-glutathionyl-2-4-dinitrobenzene [cytosol] → HCO3- [extracellular] + prostaglandin D3 [cytosol] + S-glutathionyl-2-4-dinitrobenzene [extracellular]
   Genes: SLCO1B1
   Evidence: PMID 14579113, 11076396 Closed in the default model.

553. MAR06189
   HCO3- [cytosol] + prostaglandin D3 [extracellular] + S-glutathionyl-ethacrynic acid [cytosol] → HCO3- [extracellular] + prostaglandin D3 [cytosol] + S-glutathionyl-ethacrynic acid [extracellular]
   Genes: SLCO1B1
   Evidence: PMID 14579113, 11076396 Closed in the default model.

554. MAR06232
   GSH [cytosol] + HCO3- [cytosol] + prostaglandin D3 [extracellular] → GSH [extracellular] + HCO3- [extracellular] + prostaglandin D3 [cytosol]
   Genes: SLCO2A1
   Evidence: PMID 11076394, 11076396, 14579113 Closed in the default model.

555. MAR06202
   glutathionyl-leukotriene C4 [cytosol] + HCO3- [cytosol] + prostaglandin F2beta [extracellular] → glutathionyl-leukotriene C4 [extracellular] + HCO3- [extracellular] + prostaglandin F2beta [cytosol]
   Genes: SLCO1B1
   Evidence: PMID 14579113, 11076396 Closed in the default model.

556. MAR06271
   prostaglandin F2beta [cytosol] → prostaglandin F2beta [extracellular]
   Genes: SLC22A10
   Evidence: PMID 12883891, 12856180, 11023036, 1554704, 18021224, 4553030, 793184, 8725559, 8781017, 12739169 Closed in the default model.

557. MAR06203
   HCO3- [cytosol] + prostaglandin F2beta [extracellular] + S-glutathionyl-2-4-dinitrobenzene [cytosol] → HCO3- [extracellular] + prostaglandin F2beta [cytosol] + S-glutathionyl-2-4-dinitrobenzene [extracellular]
   Genes: SLCO1B1
   Evidence: PMID 14579113, 11076396 Closed in the default model.

558. MAR06204
   HCO3- [cytosol] + prostaglandin F2beta [extracellular] + S-glutathionyl-ethacrynic acid [cytosol] → HCO3- [extracellular] + prostaglandin F2beta [cytosol] + S-glutathionyl-ethacrynic acid [extracellular]
   Genes: SLCO1B1
   Evidence: PMID 14579113, 11076396 Closed in the default model.

559. MAR06237
   GSH [cytosol] + HCO3- [cytosol] + prostaglandin F2beta [extracellular] → GSH [extracellular] + HCO3- [extracellular] + prostaglandin F2beta [cytosol]
   Genes: SLCO2A1
   Evidence: PMID 11076394, 11076396, 14579113 Closed in the default model.

560. MAR06205
   glutathionyl-leukotriene C4 [cytosol] + HCO3- [cytosol] + prostaglandin G2 [extracellular] → glutathionyl-leukotriene C4 [extracellular] + HCO3- [extracellular] + prostaglandin G2 [cytosol]
   Genes: SLCO1B1
   Evidence: PMID 14579113, 11076396 Closed in the default model.

561. MAR06272
   prostaglandin G2 [cytosol] → prostaglandin G2 [extracellular]
   Genes: SLC22A10
   Evidence: PMID 12883891, 12856180, 11023036, 1554704, 18021224, 4553030, 793184, 8725559, 8781017, 12739169 Closed in the default model.

562. MAR06206
   HCO3- [cytosol] + prostaglandin G2 [extracellular] + S-glutathionyl-2-4-dinitrobenzene [cytosol] → HCO3- [extracellular] + prostaglandin G2 [cytosol] + S-glutathionyl-2-4-dinitrobenzene [extracellular]
   Genes: SLCO1B1
   Evidence: PMID 14579113, 11076396 Closed in the default model.

563. MAR01306
   prostaglandin G2 [cytosol] → prostaglandin G2 [endoplasmic reticulum] Closed in the default model.

564. MAR06207
   HCO3- [cytosol] + prostaglandin G2 [extracellular] + S-glutathionyl-ethacrynic acid [cytosol] → HCO3- [extracellular] + prostaglandin G2 [cytosol] + S-glutathionyl-ethacrynic acid [extracellular]
   Genes: SLCO1B1
   Evidence: PMID 14579113, 11076396 Closed in the default model.

565. MAR06238
   GSH [cytosol] + HCO3- [cytosol] + prostaglandin G2 [extracellular] → GSH [extracellular] + HCO3- [extracellular] + prostaglandin G2 [cytosol]
   Genes: SLCO2A1
   Evidence: PMID 11076394, 11076396, 14579113 Closed in the default model.

566. MAR06208
   glutathionyl-leukotriene C4 [cytosol] + HCO3- [cytosol] + prostaglandin H2 [extracellular] → glutathionyl-leukotriene C4 [extracellular] + HCO3- [extracellular] + prostaglandin H2 [cytosol]
   Genes: SLCO1B1
   Evidence: PMID 14579113, 11076396 Closed in the default model.

567. MAR06273
   prostaglandin H2 [cytosol] → prostaglandin H2 [extracellular]
   Genes: SLC22A10
   Evidence: PMID 12883891, 12856180, 11023036, 1554704, 18021224, 4553030, 793184, 8725559, 8781017, 12739169 Closed in the default model.

568. MAR06209
   HCO3- [cytosol] + prostaglandin H2 [extracellular] + S-glutathionyl-2-4-dinitrobenzene [cytosol] → HCO3- [extracellular] + prostaglandin H2 [cytosol] + S-glutathionyl-2-4-dinitrobenzene [extracellular]
   Genes: SLCO1B1
   Evidence: PMID 14579113, 11076396 Closed in the default model.

569. MAR01311
   prostaglandin H2 [cytosol] → prostaglandin H2 [endoplasmic reticulum] Closed in the default model.

570. MAR06210
   HCO3- [cytosol] + prostaglandin H2 [extracellular] + S-glutathionyl-ethacrynic acid [cytosol] → HCO3- [extracellular] + prostaglandin H2 [cytosol] + S-glutathionyl-ethacrynic acid [extracellular]
   Genes: SLCO1B1
   Evidence: PMID 14579113, 11076396 Closed in the default model.

571. MAR06239
   GSH [cytosol] + HCO3- [cytosol] + prostaglandin H2 [extracellular] → GSH [extracellular] + HCO3- [extracellular] + prostaglandin H2 [cytosol]
   Genes: SLCO2A1
   Evidence: PMID 11076394, 11076396, 14579113 Closed in the default model.

572. MAR08936
   HCO3- [cytosol] + prostaglandin H2 [extracellular] → HCO3- [extracellular] + prostaglandin H2 [cytosol]
   Genes: SLCO2A1 Closed in the default model.

573. MAR06211
   glutathionyl-leukotriene C4 [cytosol] + HCO3- [cytosol] + prostaglandin I2 [extracellular] → glutathionyl-leukotriene C4 [extracellular] + HCO3- [extracellular] + prostaglandin I2 [cytosol]
   Genes: SLCO1B1
   Evidence: PMID 14579113, 11076396 Closed in the default model.

574. MAR06274
   prostaglandin I2 [cytosol] → prostaglandin I2 [extracellular]
   Genes: SLC22A10
   Evidence: PMID 12883891, 12856180, 11023036, 1554704, 18021224, 4553030, 793184, 8725559, 8781017, 12739169 Closed in the default model.

575. MAR06212
   HCO3- [cytosol] + prostaglandin I2 [extracellular] + S-glutathionyl-2-4-dinitrobenzene [cytosol] → HCO3- [extracellular] + prostaglandin I2 [cytosol] + S-glutathionyl-2-4-dinitrobenzene [extracellular]
   Genes: SLCO1B1
   Evidence: PMID 14579113, 11076396 Closed in the default model.

576. MAR01309
   prostaglandin I2 [cytosol] → prostaglandin I2 [endoplasmic reticulum] Closed in the default model.

577. Formation of Prostaglandin I2
   prostaglandin I2 → 15-Keto-Prostaglandin F2A  (cytosol)
   Evidence: PMID 21962087 Closed in the default model.

578. MAR06213
   HCO3- [cytosol] + prostaglandin I2 [extracellular] + S-glutathionyl-ethacrynic acid [cytosol] → HCO3- [extracellular] + prostaglandin I2 [cytosol] + S-glutathionyl-ethacrynic acid [extracellular]
   Genes: SLCO1B1
   Evidence: PMID 14579113, 11076396 Closed in the default model.

579. MAR06240
   GSH [cytosol] + HCO3- [cytosol] + prostaglandin I2 [extracellular] → GSH [extracellular] + HCO3- [extracellular] + prostaglandin I2 [cytosol]
   Genes: SLCO2A1
   Evidence: PMID 11076394, 11076396, 14579113 Closed in the default model.

580. MAR08937
   HCO3- [cytosol] + prostaglandin I2 [extracellular] → HCO3- [extracellular] + prostaglandin I2 [cytosol] Closed in the default model.

581. Resistance-Nodulation-Cell Division (Rnd) Tcdb:2.A.60.1.14
   glutathionyl-leukotriene C4 [cytosol] + HCO3- [cytosol] + Chenodeoxycholate [extracellular] → glutathionyl-leukotriene C4 [extracellular] + HCO3- [extracellular] + Chenodeoxycholate [cytosol]
   Genes: SLCO1A2
   Evidence: PMID 11076394, 11076396, 14579113 Closed in the default model.

582. ATP-Binding Cassette (ABC) Tcdb:3.A.1.208.2
   ATP [cytosol] + H2O [cytosol] + Chenodeoxycholate [cytosol] → ADP [cytosol] + H+ [cytosol] + Pi [cytosol] + Chenodeoxycholate [extracellular]
   Genes: ABCC2
   Evidence: PMID 14716480, 15209530, 15297262 Closed in the default model.

583. Glycoside-Pentoside-Hexuronide (Gph):Cation Symporter Tcdb:2.A.28.1.1
   2 Na+ [extracellular] + Chenodeoxycholate [extracellular] → 2 Na+ [cytosol] + Chenodeoxycholate [cytosol]
   Genes: SLC10A1
   Evidence: PMID 11076396, 11819755, 17404808, 6384004 Closed in the default model.

584. Facilitated Diffusion
   Chenodeoxycholate [cytosol] → Chenodeoxycholate [endoplasmic reticulum]
   Evidence: PMID 15975683 Closed in the default model.

585. Formation of Sulfochenodeoxycholate
   PAPS + Chenodeoxycholate → H+ + PAP + sulfochenodeoxycholate  (cytosol)
   Genes: SULT2A1
   Evidence: PMID 19131563, 16949895 Closed in the default model.

586. Resistance-Nodulation-Cell Division (Rnd) Tcdb:2.A.60.1.14
   HCO3- [cytosol] + S-glutathionyl-2-4-dinitrobenzene [cytosol] + Chenodeoxycholate [extracellular] → HCO3- [extracellular] + S-glutathionyl-2-4-dinitrobenzene [extracellular] + Chenodeoxycholate [cytosol]
   Genes: SLCO1A2
   Evidence: PMID 11076394, 11076396, 14579113 Closed in the default model.

587. Resistance-Nodulation-Cell Division (Rnd) Tcdb:2.A.60.1.14
   HCO3- [cytosol] + S-glutathionyl-ethacrynic acid [cytosol] + Chenodeoxycholate [extracellular] → HCO3- [extracellular] + S-glutathionyl-ethacrynic acid [extracellular] + Chenodeoxycholate [cytosol]
   Genes: SLCO1A2
   Evidence: PMID 11076394, 11076396, 14579113

588. MAR06135
   dehydroepiandrosterone sulfate [extracellular] + HCO3- [cytosol] + S-glutathionyl-ethacrynic acid [cytosol] → dehydroepiandrosterone sulfate [cytosol] + HCO3- [extracellular] + S-glutathionyl-ethacrynic acid [extracellular]
   Genes: SLCO1B1
   Evidence: PMID 14579113, 11076396 Closed in the default model.

589. MAR06249
   dehydroepiandrosterone sulfate [extracellular] → dehydroepiandrosterone sulfate [cytosol]
   Genes: ABCC11 or SLCO2B1
   Evidence: PMID 12883891, 12856180, 11023036, 1554704, 18021224, 4553030, 793184, 8725559, 8781017, 12739169 Closed in the default model.

590. MAR08847
   dehydroepiandrosterone sulfate [extracellular] + HCO3- [cytosol] → dehydroepiandrosterone sulfate [cytosol] + HCO3- [extracellular]
   Genes: SLCO1A2 or SLCO1B3 or SLCO1B1 or SLCO2B1 Closed in the default model.

591. Transport of Lithocholate, Active Transport, EC 6.3.2.11
   ATP [cytosol] + H2O [cytosol] + lithocholate [cytosol] → ADP [cytosol] + H+ [cytosol] + lithocholate [extracellular] + Pi [cytosol]
   Genes: ABCB11 or ABCC3 or ABCC11
   Evidence: PMID 19498215 Closed in the default model.

592. Transport of Lithocholate, Sodium Symport
   lithocholate [cytosol] + Na+ [cytosol] ⇌ lithocholate [extracellular] + Na+ [extracellular]
   Genes: SLC10A1
   Evidence: PMID 19498215

593. MAR06331
   oxalate [cytosol] + Pi [mitochondria] → oxalate [mitochondria] + Pi [cytosol]
   Genes: SLC25A10
   Evidence: PMID 14598172, 10585886, 4424886, 4441366, 5099217, 8329439 Closed in the default model.

594. Mitochondrial Carrier (Mc) Tcdb:2.A.29.7.2
   citrate [mitochondria] + oxalate [cytosol] → citrate [cytosol] + oxalate [mitochondria]
   Genes: SLC25A1
   Evidence: PMID 14598172, 16919238, 17173541, 18406340, 8132483 Closed in the default model.

595. Mitochondrial Carrier (Mc) Tcdb:2.A.29.7.2
   citrate [cytosol] + succinate [mitochondria] ⇌ citrate [mitochondria] + succinate [cytosol]
   Genes: SLC25A1
   Evidence: PMID 14598172, 16919238, 17173541, 18406340, 8132483

596. Mitochondrial Carrier (Mc) Tcdb:2.A.29.7.2
   AKG [cytosol] + citrate [mitochondria] → AKG [mitochondria] + citrate [cytosol]
   Genes: SLC25A1
   Evidence: PMID 14598172, 16919238, 17173541, 18406340, 8132483 Closed in the default model.

597. MAR04862
   Pi [mitochondria] + succinate [cytosol] → Pi [cytosol] + succinate [mitochondria]
   Genes: SLC25A10
   Evidence: PMID 14598172, 10585886, 4424886, 4441366, 5099217, 8329439 Closed in the default model.

598. MAR04854
   fumarate [cytosol] + succinate [mitochondria] → fumarate [mitochondria] + succinate [cytosol]
   Genes: SLC25A10
   Evidence: PMID 14598172, 17173541, 18406340, 10585886, 4424886, 4441366, 5099217, 8329439 Closed in the default model.

599. MAR04863
   succinate [cytosol] + sulfate [mitochondria] → succinate [mitochondria] + sulfate [cytosol]
   Genes: SLC25A10
   Evidence: PMID 14598172, 10585886, 4424886, 4441366, 5099217, 8329439 Closed in the default model.

600. MAR04864
   succinate [cytosol] + sulfite [mitochondria] → succinate [mitochondria] + sulfite [cytosol]
   Genes: SLC25A10
   Evidence: PMID 14598172, 10585886, 4424886, 4441366, 5099217, 8329439 Closed in the default model.

601. MAR03951
   Na+ [cytosol] + sulfite [cytosol] → Na+ [extracellular] + sulfite [extracellular] Closed in the default model.

602. Transport of Methylmalonate, Antiport with Sulphite
   methylmalonate [cytosol] + sulfite [extracellular] → sulfite [cytosol] + methylmalonate [extracellular]
   Evidence: PMID 18213522 Closed in the default model.

603. MAR04184, EC 1.8.2.1
   2 ferricytochrome C [mitochondria] + H2O [cytosol] + sulfite [cytosol] → 2 ferrocytochrome C [mitochondria] + 2 H+ [cytosol] + sulfate [cytosol]
   Genes: SUOX
   Evidence: PMID 17459792 Closed in the default model.

604. MAR06987
   succinate [cytosol] ⇌ succinate [peroxisome]

605. Mitochondrial Carrier (Mc) Tcdb:2.A.29.7.2
   isocitrate [mitochondria] + succinate [cytosol] → isocitrate [cytosol] + succinate [mitochondria]
   Genes: SLC25A1
   Evidence: PMID 14598172, 16919238, 17173541, 18406340, 8132483 Closed in the default model.

606. Mitochondrial Carrier (Mc) Tcdb:2.A.29.7.2
   isocitrate [mitochondria] + oxalate [cytosol] → isocitrate [cytosol] + oxalate [mitochondria]
   Genes: SLC25A1
   Evidence: PMID 14598172, 16919238, 17173541, 18406340, 8132483 Closed in the default model.

607. MAR04867
   malate [cytosol] + sulfate [mitochondria] → malate [mitochondria] + sulfate [cytosol]
   Genes: SLC25A10
   Evidence: PMID 14598172, 10585886, 4424886, 4441366, 5099217, 8329439 Closed in the default model.

608. MAR04868
   malate [cytosol] + sulfite [mitochondria] → malate [mitochondria] + sulfite [cytosol]
   Genes: SLC25A10
   Evidence: PMID 14598172, 10585886, 4424886, 4441366, 5099217, 8329439 Closed in the default model.

609. MAR06522
   malate [cytosol] + thiosulfate [mitochondria] → malate [mitochondria] + thiosulfate [cytosol]
   Genes: SLC25A10 Closed in the default model.

610. Transport Reaction for Malate
   malate [peroxisome] ⇌ malate [cytosol]
   Evidence: PMID 17173541

611. Transport of L-Malate
   malate [extracellular] ⇌ malate [cytosol]

612. Transport of Kynurenic Acid
   AKG [cytosol] + 4-hydroxy-2-quinolinecarboxylic acid [extracellular] → 4-hydroxy-2-quinolinecarboxylic acid [cytosol] + AKG [extracellular]
   Genes: SLC22A8 or SLC22A6 Closed in the default model.

613. Transport of Kynurenic Acid
   4-hydroxy-2-quinolinecarboxylic acid [extracellular] ⇌ 4-hydroxy-2-quinolinecarboxylic acid [cytosol]

614. Transport of Glutarate, Extracellular, Antiport
   AKG [extracellular] + Glutarate [cytosol] → AKG [cytosol] + Glutarate [extracellular]
   Genes: SLC22A8 Closed in the default model.

615. Transport by Oat1/Oat3 into Extracellular Space
   AKG [cytosol] + 5-hydroxytryptophol [extracellular] ⇌ 5-hydroxytryptophol [cytosol] + AKG [extracellular]
   Genes: SLC22A8 or SLC22A6
   Evidence: PMID 14737013

616. Folate Transport by OATP
   folate [extracellular] + HCO3- [cytosol] → folate [cytosol] + HCO3- [extracellular]
   Genes: SLCO1A2 or SLCO1B1 Closed in the default model.

617. Transport of Trans-4-Coumarate, Extracellular
   4-coumarate [cytosol] + hydroxide [extracellular] ⇌ hydroxide [cytosol] + 4-coumarate [extracellular]
   Genes: SLC22A11
   Evidence: PMID 21538853, 17229912

618. Transport by Rfc into Extracellular Space
   hydroxide [cytosol] + 5,10-methylene-THF [extracellular] → 5,10-methylene-THF [cytosol] + hydroxide [extracellular]
   Genes: SLC19A1
   Evidence: PMID 12852262 Closed in the default model.

619. MAR03950
   5,10-methylene-THF [cytosol] ⇌ 5,10-methylene-THF [mitochondria]

620. Transport by ABCa11 into Extracellular Space
   5,10-methylene-THF [cytosol] + ATP [cytosol] + H2O [cytosol] → ADP [cytosol] + H+ [cytosol] + Pi [cytosol] + 5,10-methylene-THF [extracellular]
   Genes: ABCB4 or ABCC2 or ABCC1 or ABCC5 or ABCG2 or ABCC11 or ABCC4
   Evidence: PMID 21568705 Closed in the default model.

621. Transport by Pcet into Extracellular Space
   H+ [extracellular] + 5,10-methylene-THF [extracellular] → 5,10-methylene-THF [cytosol] + H+ [cytosol]
   Genes: SLC46A1
   Evidence: PMID 24653705, 23609145 Closed in the default model.

622. Transport by Folr into Extracellular Space, EC 3.6.3.44
   5,10-methylene-THF [extracellular] → 5,10-methylene-THF [cytosol]
   Genes: FOLR1 or FOLR3 or FOLR2
   Evidence: PMID 21568705

623. MAR07687
   3 hydroxide [extracellular] + thiamin-PPP [cytosol] → 3 hydroxide [cytosol] + thiamin-PPP [extracellular]
   Genes: SLC19A1
   Evidence: PMID 9602167 Closed in the default model.

624. Tetrahydrofolate Transport via Anion Antiport
   H2O [cytosol] + THF [extracellular] → H2O [extracellular] + THF [cytosol]
   Genes: SLC19A1
   Evidence: PMID 11375437, 14770311 Closed in the default model.

625. MAR03952
   THF [cytosol] ⇌ THF [mitochondria]

626. MAR08134
   THF [cytosol] ⇌ THF [lysosome]

627. MAR06524
   chloride [extracellular] + Na+ [extracellular] → chloride [cytosol] + Na+ [cytosol]
   Genes: SLC12A3 Closed in the default model.

628. MAR06525
   chloride [extracellular] + HCO3- [cytosol] → chloride [cytosol] + HCO3- [extracellular]
   Genes: SLC4A1 or CELSR3 or SLC26A4 or SLC26A3 or SLC4A9 or SLC4A3 or SLC4A2 Closed in the default model.

629. MAR06526
   2 chloride [extracellular] + Na+ [extracellular] + NH4+ [extracellular] → 2 chloride [cytosol] + Na+ [cytosol] + NH4+ [cytosol]
   Genes: SLC12A2 or SLC12A1 Closed in the default model.

630. MAR06527
   chloride [extracellular] + NH4+ [extracellular] → chloride [cytosol] + NH4+ [cytosol]
   Genes: SLC12A7 or SLC12A4 or SLC12A6 Closed in the default model.

631. MAR06532
   2 chloride [extracellular] + HCO3- [cytosol] → 2 chloride [cytosol] + HCO3- [extracellular]
   Genes: SLC4A8 or SLC4A10 or SLC26A6 Closed in the default model.

632. MAR06534
   chloride [extracellular] + 2 HCO3- [cytosol] → chloride [cytosol] + 2 HCO3- [extracellular]
   Genes: SLC26A8 or SLC26A7 or SLC26A2 or SLC26A9 Closed in the default model.

633. MAR08670
   2 chloride [extracellular] + formate [cytosol] → 2 chloride [cytosol] + formate [extracellular]
   Genes: SLC26A6 Closed in the default model.

634. MAR08671
   chloride [extracellular] + 2 iodide [cytosol] → chloride [cytosol] + 2 iodide [extracellular]
   Genes: SLC26A4 Closed in the default model.

635. MAR06989
   iodide [extracellular] + Na+ [extracellular] → iodide [cytosol] + Na+ [cytosol]
   Genes: SLC5A5 Closed in the default model.

636. MAR07739
   iodide [cytosol] → iodide [extracellular]
   Genes: SLC5A8 Closed in the default model.

637. MAR08924
   iodide [extracellular] + 2 Na+ [extracellular] → iodide [cytosol] + 2 Na+ [cytosol]
   Genes: SLC5A5 Closed in the default model.

638. MAR06990
   iodide [cytosol] ⇌ iodide [endoplasmic reticulum]

639. MAR09591
   alanine [extracellular] + chloride [extracellular] + 2 Na+ [extracellular] → alanine [cytosol] + chloride [cytosol] + 2 Na+ [cytosol]
   Genes: SLC6A9 or SLC6A14 Closed in the default model.

640. MAR05458
   alanine [cytosol] + glycine [extracellular] → alanine [extracellular] + glycine [cytosol]
   Genes: SLC7A5 or SLC7A10 or SLC3A2
   Evidence: PMID 14770309, 14770310 Closed in the default model.

641. MAR05077
   alanine [extracellular] → alanine [cytosol]
   Genes: (SLC7A8 and SLC3A2) or SLC7A2 or SLC7A5 or SLC36A1 or SLC7A10 or SLC7A1 or SLC43A1 or SLC7A7 or SLC7A3 or SLC43A2
   Evidence: PMID 12930836, 16288981, 911815, 10049700, 10574970, 11389679, 11557028, 11564694, 12824232, 14574404 Closed in the default model.

642. MAR05473
   alanine [cytosol] + glutamine [extracellular] → alanine [extracellular] + glutamine [cytosol]
   Genes: SLC7A5 or SLC7A10 or SLC3A2
   Evidence: PMID 14770309, 14770310 Closed in the default model.

643. MAR05305
   alanine [extracellular] + Na+ [extracellular] → alanine [cytosol] + Na+ [cytosol]
   Genes: SLC7A2 or SLC6A15 or SLC1A5 or SLC38A1 or SLC1A4 or SLC38A2 or SLC38A4 or SLC7A1 or SLC7A3 or SLC6A19 or SLC6A14
   Evidence: PMID 12845534, 10823827, 11452978, 15632147 Closed in the default model.

644. MAR05474
   alanine [cytosol] + serine [extracellular] → alanine [extracellular] + serine [cytosol]
   Genes: SLC7A5
   Evidence: PMID 14770309, 14770310 Closed in the default model.

Subsystem: Transport reactions